UDP-N-acetyl-D-glucosamine biosynthesis II in an organism or community that the file does not name
Subsystem of Mada85 (Talon-Jost/SynCom), a genome-scale metabolic model of an organism or community that the file does not name. It holds 11 reactions and 7 genes.

reaction | equation | compartment | EC | gene rule | PMID
rxn00216_c0: ATP:D-glucose 6-phosphotransferase | D-Glucose + ATP → H+ + ADP + D-glucose-6-phosphate | cytosol | 2.7.1.1, 2.7.1.2 | gnl_DSMZ_unitig_0_quiver_consensus_1389024_1389956 or gnl_DSMZ_unitig_0_quiver_consensus_1389965_1390927 or gnl_DSMZ_unitig_0_quiver_consensus_1551657_1550896 or gnl_DSMZ_unitig_0_quiver_consensus_1924343_1925011 | -
rxn00558_c0: D-glucose-6-phosphate aldose-ketose-isomerase | D-glucose-6-phosphate ⇌ D-fructose-6-phosphate | cytosol | 5.3.1.9 | - | -
rxn00555_c0: L-glutamine:D-fructose-6-phosphate isomerase (deaminating) | L-Glutamine + D-fructose-6-phosphate ⇌ L-Glutamate + D-Glucosamine phosphate | cytosol | 2.6.1.16, 5.3.1.19 | gnl_DSMZ_unitig_0_quiver_consensus_2556633_2554777 | -
rxn15064_c0: L-glutamine:D-fructose-6-phosphate isomerase (deaminating) | L-Glutamine + 6-O-phosphonato-beta-D-fructofuranose ⇌ L-Glutamate + D-Glucosamine phosphate | cytosol | 2.6.1.16, 5.3.1.19 | gnl_DSMZ_unitig_0_quiver_consensus_2556633_2554777 | -
rxn02380_c0: beta-D-Glucose 6-phosphate ketol-isomerase | beta-D-Glucose 6-phosphate ⇌ D-fructose-6-phosphate | cytosol | 5.3.1.9 | - | -
rxn01977_c0: alpha-D-Glucose 6-phosphate ketol-isomerase | D-glucose-6-phosphate ⇌ beta-D-Glucose 6-phosphate | cytosol | 5.3.1.9 | - | -
rxn01169_c0: ATP:beta-D-glucose 6-phosphotransferase | beta-D-Glucose + ATP → H+ + ADP + beta-D-Glucose 6-phosphate | cytosol | 2.7.1.1, 2.7.1.2 | gnl_DSMZ_unitig_0_quiver_consensus_1389024_1389956 or gnl_DSMZ_unitig_0_quiver_consensus_1389965_1390927 or gnl_DSMZ_unitig_0_quiver_consensus_1551657_1550896 or gnl_DSMZ_unitig_0_quiver_consensus_1924343_1925011 | -
rxn01505_c0: N-Acetyl-D-glucosamine 1-phosphate 1,6-phosphomutase | N-Acetyl-D-glucosamine 6-phosphate ⇌ N-Acetyl-D-glucosamine1-phosphate | cytosol | 5.4.2.3, 2.7.5.2 | gnl_DSMZ_unitig_0_quiver_consensus_593722_595068 | -
rxn00293_c0: UTP:N-acetyl-alpha-D-glucosamine-1-phosphate uridylyltransferase | UTP + N-Acetyl-D-glucosamine1-phosphate ⇌ PPi + UDP-N-acetylglucosamine | cytosol | 2.7.7.23 | gnl_DSMZ_unitig_0_quiver_consensus_2597556_2596198 | -
rxn15249_c0: ATP:alpha-D-glucose 6-phosphotransferase | ATP + ALPHA-D-GLUCOSE → H+ + ADP + 6-O-phosphonato-alpha-D-glucopyranose | cytosol | 2.7.1.1, 2.7.1.2 | gnl_DSMZ_unitig_0_quiver_consensus_1389024_1389956 or gnl_DSMZ_unitig_0_quiver_consensus_1389965_1390927 or gnl_DSMZ_unitig_0_quiver_consensus_1551657_1550896 or gnl_DSMZ_unitig_0_quiver_consensus_1924343_1925011 | -
rxn15364_c0: alpha-D-Glucose 6-phosphate ketol-isomerase | 6-O-phosphonato-alpha-D-glucopyranose ⇌ 6-O-phosphonato-beta-D-fructofuranose | cytosol | 5.3.1.9 | - | -